One subsystem of S58_minglc_871_04-11-2021 (andreas-wagner-uzh/community-assembly-2022), a genome-scale metabolic model of an organism or community that the file does not name: 8 reactions.
The model file names no subsystems; reactions are grouped by the subsystem or pathway that their identifiers have in BiGG, VMH, KEGG or MetaCyc, so a group may be only a fragment of its pathway.

1. (R)-3-Hydroxybutanoyl-CoA:NADP+ oxidoreductase
   NADP + (R)-3-Hydroxybutanoyl-CoA <-> NADPH + H+ + aacoa  (cytosol)

2. (3S)-3-Carboxy-3-hydroxypropanoyl-CoA glyoxylate-lyase
   Malyl-CoA <-> Acetyl-CoA + glx  (cytosol)

3. Glyoxylate:NADP+ oxidoreductase (CoA-oxalylating)
   NADP + CoA + glx <-> NADPH + H+ + oxalcoa  (cytosol)

4. Oxalyl-CoA carboxy-lyase
   oxalcoa -> CO2 + forcoa  (cytosol)

5. Glyoxylate:oxygen oxidoreductase
   H2O + O2 + glx -> H2O2 + oxa  (cytosol)

6. Oxalate carboxy-lyase
   oxa -> CO2 + for  (cytosol)

7. rxn01012
   Dihydroxyfumarate -> CO2 + hpyr  (cytosol)

8. Glycol:NAD+ oxidoreductase
   NAD + 1,2-Ethanediol <-> NADH + H+ + gcald  (cytosol)

Subsystem: Glyoxylate and dicarboxylate metabolism